A KEGG organism pathway
Organism: Sphingomonas sp. MS122 (Prokaryotes > Bacteria > Alphaproteobacteria > Sphingomonas)
Derived from the reference map by orthology, which does not show that the pathway is active here.
Only part of this genome's gene assignments is listed here.

## Interactions and regulation (reference wiring, genes placed by orthology)
Orthophosphate is linked to pstC (relation type not given).
Lipopolysaccharide is linked to the complex of lptB + lptG (relation type not given).
Heme is linked to ccmA (relation type not given).
Phospholipid is linked to ACO227_04705 [mlaF] (relation type not given).

## Genes
pstC (ACO227_12085): phosphate transport system permease protein [K02037]
ACO227_04705: ABC transporter ATP-binding protein [K02065]
ccmA (ACO227_05365): heme exporter protein A [K02193; EC 7.6.2.5]
lptB (ACO227_08085): lipopolysaccharide export system ATP-binding protein [K06861; EC 7.5.2.5]
ftsE (ACO227_07080): cell division transport system ATP-binding protein [K09812]
ACO227_16930: type I secretion system permease/ATPase [K11004]
lptG (ACO227_11490): lipopolysaccharide export system permease protein [K11720]

This pathway is ABC transporters - Sphingomonas sp. MS122.
KEGG pathway spms02010
Class: Environmental Information Processing > Membrane transport

The ATP-binding cassette (ABC) transporters form one of the largest known protein families, and are widespread in bacteria, archaea, and eukaryotes. They couple ATP hydrolysis to active transport of a wide variety of substrates such as ions, sugars, lipids, sterols, peptides, proteins, and drugs. The structure of a prokaryotic ABC transporter usually consists of three components; typically two integral membrane proteins each having six transmembrane segments, two peripheral proteins that bind and hydrolyze ATP, and a periplasmic (or lipoprotein) substrate-binding protein. Many of the genes for the three components form operons as in fact observed in many bacterial and archaeal genomes. On the other hand, in a typical eukaryotic ABC transporter, the membrane spanning protein and the ATP-binding protein are fused, forming a multi-domain protein with the membrane-spanning domain (MSD) and the nucleotide-binding domain (NBD).
